SRR9220375.asm1 (Gibbons-Lab/2021_microbiome_course_data): Cysteine Metabolism
Organism: an organism or community that the file does not name
20 reactions and 47 genes.
The model file names no subsystems; reactions are grouped by the subsystem or pathway that their identifiers have in BiGG, VMH, KEGG or MetaCyc, so a group may be only a fragment of its pathway.

1. 3-sulfino-alanine transaminase (irreversible), EC 2.6.1.1
   3-Sulfino-L-alanine + 2-Oxoglutarate + H+ ⇌ 3-Sulfinopyruvate + L-Glutamate  (cytosol)
   Genes: k141_1591_2 or k141_1592_11 or k141_209_2 or k141_925_91

2. Alanyl aminopeptidase (cys-gly), EC 3.4.11.1, 3.4.11.2, 3.4.11.23, 3.4.13.-, 3.4.13.18
   Cys Gly + H2O → L-Cysteine + Glycine  (cytosol)
   Genes: k141_1320_231 or k141_1334_9 or k141_1592_7 or k141_489_3 or k141_550_145 or k141_550_259 or k141_550_266 or k141_653_8 or (k141_1334_9 and k141_1531_210 and k141_779_4)

3. Cysteine Desulfhydrase, EC 4.4.1.1, 4.4.1.28, 4.4.1.8
   L-Cysteine + H2O → Hydrogen sulfide + Ammonium + Pyruvate  (cytosol)
   Genes: k141_1590_2 or k141_1605_2 or k141_203_176 or k141_606_112 or k141_685_84 or k141_695_137 or k141_972_6

4. Cysteine synthase, EC 2.5.1.47, 2.5.1.65
   O-Acetyl-L-serine + Hydrogen sulfide → Acetate + L-Cysteine + H+  (cytosol)
   Genes: k141_534_4 or k141_550_167 or k141_550_173

5. Cysteine desulfurase
   L-Cysteine ⇌ L-Alanine + Sulfur  (cytosol)
   Genes: k141_550_266

6. Cysteine transaminase, EC 2.6.1.1, 2.6.1.3
   2-Oxoglutarate + L-Cysteine → L-Glutamate + Mercaptopyruvate  (cytosol)
   Genes: k141_1591_2 or k141_1592_11 or k141_209_2 or k141_925_91

7. 3-mercaptopyruvate sulfurtransferase, EC 2.8.1.2
   Hydrogen cyanide + Mercaptopyruvate → H+ + Pyruvate + Thiocyanate  (cytosol)
   Genes: k141_1206_259 or k141_550_257

8. Cysteine synthase, EC 2.5.1.47, 2.5.1.65
   O-Acetyl-L-serine + Hydrogen sulfide → Acetate + L-Cysteine + H+  (cytosol)
   Genes: k141_550_167

9. ASPA2
   3-Sulfino-L-alanine + 2-Oxoglutarate + H+ → 3-Sulfinopyruvate + L-Glutamate  (cytosol)
   Genes: k141_209_2

10. D-cysteine desulfhydrase, EC 4.4.1.15
   D-Cysteine + H2O → Hydrogen sulfide + Ammonium + Pyruvate  (cytosol)
   Genes: k141_606_112

11. Sulfate adenyltransferase, EC 2.7.7.4
   ATP + GTP + H2O + Sulfate → Adenosine 5'-phosphosulfate + GDP + Phosphate + Diphosphate  (cytosol)
   Genes: k141_695_223 and k141_695_224

12. Adenylyl-sulfate kinase, EC 2.7.1.25
   Adenosine 5'-phosphosulfate + ATP → ADP + H+ + 3'-Phosphoadenylyl sulfate  (cytosol)
   Genes: k141_695_224 or k141_695_225 or k141_812_4 or (k141_695_223 and k141_695_224)

13. Phosphoadenylyl-sulfate reductase (thioredoxin), EC 1.8.4.8
   3'-Phosphoadenylyl sulfate + Reduced thioredoxin → 2 H+ + Adenosine 3',5'-bisphosphate + Sulfite + Oxidized thioredoxin  (cytosol)
   Genes: k141_117_34 or k141_1320_8 or k141_1374_15 or k141_550_312 or k141_695_219 or k141_712_3 or (k141_1374_15 and k141_695_219) or (k141_550_312 and k141_695_219)

14. 3',5'-bisphosphate nucleotidase, EC 3.1.3.7, 3.1.3.97
   H2O + Adenosine 3',5'-bisphosphate → AMP + Phosphate  (cytosol)
   Genes: k141_1073_34 or k141_197_2 or k141_695_231

15. Sulfite reductase (NADPH2), EC 1.8.1.2
   5 H+ + 3 NADPH + Sulfite → 3 H2O + Hydrogen sulfide + 3 NADP+  (cytosol)
   Genes: k141_695_217 or k141_695_218 or (k141_695_217 and k141_695_218)

16. Phosphoadenylyl-sulfate reductase (glutaredoxin), EC 1.8.4.8
   Glutaredoxin (reduced) + 3'-Phosphoadenylyl sulfate → Glutaredoxin (oxidized) + 2 H+ + Adenosine 3',5'-bisphosphate + Sulfite  (cytosol)
   Genes: k141_1206_116 or k141_1592_94 or k141_203_73 or k141_695_219 or (k141_1206_116 and k141_695_219) or (k141_1592_94 and k141_695_219) or (k141_203_73 and k141_695_219) or (k141_368_448 and k141_695_219)

17. Serine O-acetyltransferase, EC 2.3.1.30
   Acetyl-CoA + L-Serine ⇌ O-Acetyl-L-serine + CoA  (cytosol)
   Genes: k141_203_70 or k141_526_8

18. Cysteine synthase  Thiosulfate, EC 2.5.1.47, 2.5.1.49, 4.2.99.8
   O-Acetyl-L-serine + Reduced thioredoxin + Thiosulfate → Acetate + L-Cysteine + H+ + Sulfite + Oxidized thioredoxin  (cytosol)
   Genes: k141_534_4 or k141_550_167 or k141_550_173

19. O-acetyl-L-serine sulfhydrylase, EC 2.5.1.47
   O-Acetyl-L-serine + Thiosulfate → Acetate + S-Sulfo-L-cysteine  (cytosol)
   Genes: k141_550_167 or k141_550_173 or k141_685_84

20. S-sulfo-L-cysteine sulfite lyase
   2 Reduced glutathione + S-Sulfo-L-cysteine → L-Cysteine + Oxidized glutathione + H+ + Sulfite  (cytosol)